C_beijerinckii_13821 (DriesClose/Validation-PaRMMoSaHN): ricinoleate biosynthesis
Organism: an organism or community that the file does not name
4 reactions and 1 gene.

reaction | equation | compartment | EC | gene rule | PMID
CDP-choline:1,2-diacyl-sn-glycerol cholinephosphotransferase | CDPcholine + 1,2-Diacyl-sn-glycerol -> H+ + CMP + Lecithin | cytosol | 2.7.8.2, 2.7.8.16 | EGBHEG_20505 | -
CDP-choline:1-alkyl-2-acetylglycerol cholinephosphotransferase | CDPcholine + 1-Alkyl-2-acetyl-sn-glycerol <-> H+ + CMP + 2-Acetyl-1-alkyl-sn-glycero-3-phosphocholine | cytosol | 2.7.8.2, 2.7.8.16 | EGBHEG_20505 | -
CMP-N-trimethyl-2-aminoethylphosphonate:1,2-diacylglycerol cholinephosphotransferase | CMP-2-trimethylaminoethylphosphonate + 1,2-Diacyl-sn-glycerol <-> H+ + CMP + Diacylglyceryl-2-trimethylaminoethylphosphonate | cytosol | 2.7.8.2, 2.7.8.16 | EGBHEG_20505 | -
rxn07266 | CDPcholine + 1-Alkyl-2-acylglycerol <-> H+ + CMP + 1-Radyl-2-acyl-sn-glycero-3-phosphocholine | cytosol | 2.7.8.2, 2.7.8.16 | EGBHEG_20505 | -